Cardiolipin Biosynthesis CL(18:1(9Z)/22:5(7Z,10Z,13Z,16Z,19Z)/22:5(4Z,7Z,10Z,13Z,16Z)/18:0) (SMP0029214, PW030091)

Organism: Homo sapiens
Category: Metabolic

Summary
Cardiolipin (CL) is an important component of the inner mitochondrial membrane where it constitutes about 20% of the total lipid composition. It is essential for the optimal function of numerous enzymes that are involved in mitochondrial energy metabolism. (Wikipedia) Cardiolipin biosynthesis occurs mainly in the mitochondria, but there also exists an alternative synthesis route for CDP-diacylglycerol that takes place in the endoplasmic reticulum. This second route may supplement this pathway. All membrane-localized enzymes are coloured dark green in the image. First, dihydroxyacetone phosphate (or glycerone phosphate) from glycolysis is used by the cytosolic enzyme glycerol-3-phosphate dehydrogenase [NAD(+)] to synthesize sn-glycerol 3-phosphate. Second, the mitochondrial outer membrane enzyme glycerol-3-phosphate acyltransferase esterifies an acyl-group to the sn-1 position of sn-glycerol 3-phosphate to form 1-acyl-sn-glycerol 3-phosphate (lysophosphatidic acid or LPA). Third, the enzyme 1-acyl-sn-glycerol-3-phosphate acyltransferase converts LPA into phosphatidic acid (PA or 1,2-diacyl-sn-glycerol 3-phosphate) by esterifying an acyl-group to the sn-2 position of the glycerol backbone. PA is then transferred to the inner mitochondrial membrane to continue cardiolipin synthesis. Fourth, magnesium-dependent phosphatidate cytidylyltransferase catalyzes the conversion of PA into CDP-diacylglycerol. Fifth, CDP-diacylglycerol--glycerol-3-phosphate 3-phosphatidyltransferase synthesizes phosphatidylglycerophosphate (PGP). Sixth, phosphatidylglycerophosphatase and protein-tyrosine phosphatase dephosphorylates PGP to form phosphatidylglycerol (PG). Last, cardiolipin synthase catalyzes the synthesis of cardiolipin by transferring a phosphatidyl group from a second CDP-diacylglycerol to PG. It requires a divalent metal cation cofactor.

Reactions
1. NADH + Dihydroxyacetone phosphate + Hydrogen Ion => NAD + Glycerol 3-phosphate; catalyst: Glycerol-3-phosphate dehydrogenase [NAD(+)], cytoplasmic (GPD1)
2. Oleoyl-CoA + Glycerol 3-phosphate => Coenzyme A + LPA(18:1(9Z)/0:0); catalyst: Glycerol-3-phosphate acyltransferase 1, mitochondrial (GPAM)
3. Clupanodonoyl-CoA + LPA(18:1(9Z)/0:0) => Coenzyme A + PA(18:1(9Z)/22:5(7Z,10Z,13Z,16Z,19Z)); catalyst: 1-acyl-sn-glycerol-3-phosphate acyltransferase epsilon (AGPAT5)
4. Cytidine triphosphate + PA(18:1(9Z)/22:5(7Z,10Z,13Z,16Z,19Z)) => CDP-DG(18:1(9Z)/22:5(7Z,10Z,13Z,16Z,19Z)) + Pyrophosphate; catalyst: Phosphatidate cytidylyltransferase 2 (CDS2); EC 2.7.7.41
5. CDP-DG(18:1(9Z)/22:5(7Z,10Z,13Z,16Z,19Z)) + Glycerol 3-phosphate => Cytidine monophosphate + PGP(18:1(9Z)/22:5(7Z,10Z,13Z,16Z,19Z)); catalyst: CDP-diacylglycerol--glycerol-3-phosphate 3-phosphatidyltransferase, mitochondrial (PGS1); EC 2.7.8.5
6. Water + PGP(18:1(9Z)/22:5(7Z,10Z,13Z,16Z,19Z)) => PG(18:1(9Z)/22:5(7Z,10Z,13Z,16Z,19Z)) + Phosphate; catalyst: Phosphatidylglycerophosphatase and protein-tyrosine phosphatase 1 (PTPMT1)
7. CDP-DG(22:5(4Z,7Z,10Z,13Z,16Z)/18:0) + PG(18:1(9Z)/22:5(7Z,10Z,13Z,16Z,19Z)) => Cytidine monophosphate + CL(18:1(9Z)/22:5(7Z,10Z,13Z,16Z,19Z)/22:5(4Z,7Z,10Z,13Z,16Z)/18:0); catalyst: Cardiolipin synthase (CRLS1)

Linked pathways
Glycolysis via Dihydroxyacetone phosphate

Proteins
Phosphatidate cytidylyltransferase 2 (CDS2, O95674); Cardiolipin synthase (CRLS1, Q9UJA2); CDP-diacylglycerol--glycerol-3-phosphate 3-phosphatidyltransferase, mitochondrial (PGS1, Q32NB8); Glycerol-3-phosphate acyltransferase 1, mitochondrial (GPAM, Q9HCL2); Glycerol-3-phosphate dehydrogenase [NAD(+)], cytoplasmic (GPD1, P21695); Phosphatidylglycerophosphatase and protein-tyrosine phosphatase 1 (PTPMT1, Q8WUK0); 1-acyl-sn-glycerol-3-phosphate acyltransferase epsilon (AGPAT5, Q9NUQ2)

Metabolites
CDP-DG(18:1(9Z)/22:5(7Z,10Z,13Z,16Z,19Z)); CDP-DG(22:5(4Z,7Z,10Z,13Z,16Z)/18:0); CL(18:1(9Z)/22:5(7Z,10Z,13Z,16Z,19Z)/22:5(4Z,7Z,10Z,13Z,16Z)/18:0); Clupanodonoyl-CoA; Coenzyme A; Cytidine monophosphate; Cytidine triphosphate; Dihydroxyacetone phosphate; Glycerol 3-phosphate; Hydrogen Ion; LPA(18:1(9Z)/0:0); NAD; NADH; Oleoyl-CoA; PA(18:1(9Z)/22:5(7Z,10Z,13Z,16Z,19Z)); PG(18:1(9Z)/22:5(7Z,10Z,13Z,16Z,19Z)); PGP(18:1(9Z)/22:5(7Z,10Z,13Z,16Z,19Z)); Phosphate; Pyrophosphate; Water

References
PMID 16678169, PMID 21173190, PMID 22409430, PMID 18238778, PMID 16460752, PMID 24549054, PMID 7772607, PMID 14702039, PMID 17974005